D-Alanine metabolism in Odoribacter splanchnicus
Subsystem of 28118.6 (emmamglass/PATHGENN), a genome-scale metabolic model of Odoribacter splanchnicus. It holds 3 reactions and 8 genes.
The model file names no subsystems; reactions are grouped by the subsystem or pathway that their identifiers have in BiGG, VMH, KEGG or MetaCyc, so a group may be only a fragment of its pathway.
Identifiers like aps:CFPG_122 are KEGG genes, often of other species, which seem to stand in for this genome's matching genes.

1. ALAR, EC 5.1.1.1
   L-Alanine <-> D-Alanine  (cytosol)
   Genes: aps:CFPG_122

2. D-Alanine:poly(ribitol phosphate) ligase (AMP-forming), EC 6.1.1.13
   D-Alanine + (Ribitol phosphate)n + ATP <-> O-D-Alanyl-poly(ribitol phosphate) + PPi + AMP + H+  (cytosol)
   Genes: osp:Odosp_1481 or ask:EI285_09190 or bcad:DBX24_08185 or mbf:BHV42_05980 or sui:SSUJS14_0731

3. ALAALAr, EC 6.3.2.4
   ATP + 2 D-Alanine -> ADP + Phosphate + H+ + Ala-Ala  (cytosol)
   Genes: hhy:Halhy_2387 or osp:Odosp_3288

Genes: osp:Odosp_1481, ask:EI285_09190, bcad:DBX24_08185, mbf:BHV42_05980, sui:SSUJS14_0731, aps:CFPG_122, hhy:Halhy_2387, osp:Odosp_3288